40520.94 (emmamglass/ProbioticsAndWomensHealth): Amino sugar and nucleotide sugar metabolism
Organism: Blautia obeum
19 reactions and 24 genes.
The model file names no subsystems; reactions are grouped by the subsystem or pathway that their identifiers have in BiGG, VMH, KEGG or MetaCyc, so a group may be only a fragment of its pathway.
Identifiers like rob:CK5_01660 are KEGG genes, often of other species, which seem to stand in for this genome's matching genes.

- CDP-4-dehydro-3,6-dideoxy-D-glucose + H2O + NAD <-> CDP-4-dehydro-6-deoxy-D-glucose + NADH + H+ in the cytosol. CDP-4-dehydro-3,6-dideoxy-D-glucose:NAD+ 3-oxydoreductase (EC 1.17.1.1), encoded by rob:CK5_01660.
- H2O + NADP + CDP-4-dehydro-3,6-dideoxy-D-glucose <-> NADPH + H+ + CDP-4-dehydro-6-deoxy-D-glucose in the cytosol. CDP-4-dehydro-3,6-dideoxy-D-glucose:NADP+ 3-oxydoreductase (EC 1.17.1.1), encoded by rob:CK5_01660.
- Chitobiose + H2O <-> 2 N-Acetyl-beta-D-glucosamine in the cytosol. chitobiose N-acetylglucosaminohydrolase (EC 3.2.1.52), encoded by abra:BN85314460 or aaxa:NCTC10138_00181.
- UDP-L-Ara4FN + H+ + Undecaprenylphosphate <-> Undecaprenyl phosphate alpha-L-Ara4FN + UDP in the cytosol. Udp-4-Deoxy-4-Formamido-L-Arabinose:Undecaprenyl-Phosphate 4-Deoxy-4-Formamido-L-Arabinosyltransferase (EC 2.4.2.-, 2.7.8.30), encoded by mhg:MHY_03960 or blab:EYS05_02965.
- NADP + UDP-MurNAc <-> NADPH + H+ + UDP-N-acetylglucosamine enolpyruvate in the cytosol. UDP-N-acetylmuramate:NADP+ oxidoreductase (EC 1.1.1.158, 1.3.1.98), encoded by blab:EYS05_10545.
- UDP-MurNAc + NAD <-> NADH + H+ + UDP-N-acetylglucosamine enolpyruvate in the cytosol. UDP-N-acetylmuramate:NADP+ oxidoreductase (EC 1.1.1.158, 1.3.1.98), encoded by blab:EYS05_10545.
- CDP-glucose -> CDP-4-dehydro-6-deoxy-D-glucose + H2O in the cytosol. CDPglucose 4,6-hydro-lyase (EC 4.2.1.45), encoded by rob:CK5_01630.
- 5-acetamido-3,5-dideoxy-D-glycero-beta-D-galacto-non-2-ulopyranosonate <-> N-Acetyl-D-mannosamine + Pyruvate in the cytosol. N-Acetylneuraminate pyruvate-lyase (N-acetyl-D-mannosamine-forming) (EC 4.1.3.3), encoded by cbol:CGC65_24010.
- UDP-N-acetylglucosamine <-> UDP-N-acetyl-D-mannosamine in the cytosol. UDP-N-acetyl-D-glucosamine 2-epimerase (EC 5.1.3.14), encoded by bpro:PMF13cell1_00160.
- UDP-N-acetylglucosamine + Phosphoenolpyruvate -> UDP-N-acetylglucosamine enolpyruvate + Phosphate in the cytosol. Phosphoenolpyruvate:Udp-N-Acetyl-D-Glucosamine 1-Carboxyvinyl-Transferase (EC 2.5.1.7), encoded by rob:CK5_11110 or blab:EYS05_09440.
- UDP-2-acetamido-4-amino-2,4,6-trideoxy-beta-L-altrose + 2-Oxoglutarate <-> UDP-2-acetamido-2,6-dideoxy-beta-L-arabino-4-hexulose + L-Glutamate in the cytosol. Udp-4-Amino-4,6-Dideoxy-N-Acetyl-Beta-L-Altrosamine:2-Oxoglutarate Aminotransferase (EC 2.6.1.92), encoded by mcub:MCBB_1288.
- UDP-L-Ara4O + L-Glutamate <-> UDP-L-Ara4N + 2-Oxoglutarate in the cytosol. rxn07474 (EC 2.6.1.87, 2.6.1.92), encoded by bbm:BN115_0139 or hpak:JT17_03390 or rbp:B6259_08185.
- N-Acetyl-D-glucosamine 6-phosphate + H2O <-> Acetate + D-Glucosamine phosphate in the cytosol. N-Acetyl-D-glucosamine-6-phosphate amidohydrolase (EC 3.5.1.25), encoded by rob:CK5_13120.
- D-Glucosamine phosphate <-> D-Glucosamine1-phosphate in the cytosol. Phosphoglucosamine Mutase (EC 5.4.2.10), encoded by rob:CK5_16840.
- Acetyl-CoA + D-Glucosamine1-phosphate -> CoA + H+ + N-Acetyl-D-glucosamine1-phosphate in the cytosol. Glucosamine-1-Phosphate N-Acetyltransferase (EC 2.3.1.157), encoded by scap:AYP1020_2231 or deh:cbdbA499.
- N-Acetyl-D-glucosamine1-phosphate + UTP <-> PPi + UDP-N-acetylglucosamine in the cytosol. Udp-N-Acetylglucosamine Diphosphorylase (EC 2.7.7.23), encoded by scap:AYP1020_2231 or deh:cbdbA499.
- UDP-N-acetylglucosamine -> UDP-2-acetamido-2,6-dideoxy-beta-L-arabino-4-hexulose + H2O in the cytosol. Udp-N-Acetylglucosamine Hydro-Lyase (Inverting; Udp-2-Acetamido-2,6-Dideoxy-Beta-L-Arabino-Hexos-4-Ulose-Forming) (EC 4.2.1.115), encoded by mib:UY43_C0001G0711 or gse:GT50_07500.
- H2O + D-Glucosamine phosphate <-> NH3 + 6-O-phosphonato-beta-D-fructofuranose in the cytosol. D-Glucosamine-6-Phosphate Aminohydrolase (Ketol Isomerizing) (EC 3.5.99.6), encoded by cohn:KCTCHS21_45980 or rob:CK5_34610.
- Acetyl-CoA + D-Glucosamine phosphate -> CoA + H+ + N-Acetyl-D-glucosamine 6-phosphate in the cytosol. Glucosamine-Phosphate N-Acetyltransferase (EC 2.3.1.4), encoded by nct:NMSP_1133.

Genes: bpro:PMF13cell1_00160, rob:CK5_01660, rob:CK5_11110, blab:EYS05_09440, mcub:MCBB_1288, abra:BN85314460, aaxa:NCTC10138_00181, rob:CK5_13120, mhg:MHY_03960, blab:EYS05_02965, bbm:BN115_0139, hpak:JT17_03390, rbp:B6259_08185, rob:CK5_16840, scap:AYP1020_2231, deh:cbdbA499, blab:EYS05_10545, rob:CK5_01630, cohn:KCTCHS21_45980, rob:CK5_34610, mib:UY43_C0001G0711, gse:GT50_07500, nct:NMSP_1133, cbol:CGC65_24010